One subsystem of KBase model GCF_001281465.1, a genome-scale metabolic model of Cupriavidus gilardii CR3: 6 reactions and 25 genes.
The model file names no subsystems; reactions are grouped by the subsystem or pathway that their identifiers have in BiGG, VMH, KEGG or MetaCyc, so a group may be only a fragment of its pathway.

1. 3-Oxopropanoate:NAD+ oxidoreductase (decarboxylating, CoA-acetylating), EC 1.2.1.18, 1.2.1.27
   NAD + CoA + 3-Oxopropanoate <=> NADH + CO2 + Acetyl-CoA  (cytosol)
   Genes: CR3_RS18800

2. L-Alanine:3-oxopropanoate aminotransferase, EC 2.6.1.18
   L-Alanine + 3-Oxopropanoate <=> Pyruvate + beta-Alanine  (cytosol)
   Genes: CR3_RS01195

3. 3-aminopropanal:NAD+ oxidoreductase, EC 1.2.1.-, 1.2.1.19, 1.2.1.3
   NADH + 2 H+ + beta-Alanine <=> H2O + NAD + 3-Aminopropanal  (cytosol)
   Genes: CR3_RS23345 and CR3_RS16850 and CR3_RS07580 and CR3_RS17310 and CR3_RS10675

4. (R)-Pantoate:beta-alanine ligase (AMP-forming), EC 6.3.2.1
   ATP + beta-Alanine + Pantoate => PPi + AMP + 2 H+ + PAN  (cytosol)
   Genes: CR3_RS02455

5. 3-Hydroxypropionyl-CoA hydro-lyase, EC 4.2.1.116, 4.2.1.17
   3-Hydroxypropanoyl-CoA <=> H2O + Acrylyl-CoA  (cytosol)
   Genes: CR3_RS16145 and CR3_RS09530 and CR3_RS24360 and CR3_RS06355 and CR3_RS07960 and CR3_RS00320 and CR3_RS02080 and CR3_RS17685 and CR3_RS20930 and CR3_RS03790 and CR3_RS05690 and CR3_RS16385 and CR3_RS13070 and CR3_RS04805 and CR3_RS02070 and CR3_RS01135

6. L-aspartate 1-carboxy-lyase (beta-alanine-forming), EC 4.1.1.11, 4.1.1.15
   L-Aspartate + H+ => CO2 + beta-Alanine  (cytosol)
   Genes: CR3_RS12405

Genes: CR3_RS18800, CR3_RS01195, CR3_RS16145, CR3_RS09530, CR3_RS24360, CR3_RS06355, CR3_RS07960, CR3_RS00320, CR3_RS02080, CR3_RS17685, CR3_RS20930, CR3_RS03790, CR3_RS05690, CR3_RS16385, CR3_RS13070, CR3_RS04805, CR3_RS02070, CR3_RS01135, CR3_RS12405, CR3_RS23345, CR3_RS16850, CR3_RS07580, CR3_RS17310, CR3_RS10675, CR3_RS02455

Subsystem: beta-Alanine metabolism